Propanoate metabolism in Prevotella intermedia 17
Subsystem of AGORA 1.03 Prevotella intermedia 17, a genome-scale metabolic model of Prevotella intermedia 17. It holds 8 reactions and 9 genes.

1. Acetoacetyl Coenzyme A:Acetate Coa-Transferase (AACOAT), EC 6.2.1.16
   acetoacetate + ATP + CoA -> Acetoacetyl-CoA + AMP + Diphosphate  (cytosol)
   Genes: g.26179.CDS.1130 or g.26179.CDS.2417 or g.26179.CDS.1924

2. 2-Methylisocitrate Dehydratase (MICITDr), EC 4.2.1.99
   (Z)-but-2-ene-1,2,3-tricarboxylate + H2O <-> (2S,3R)-3-hydroxybutane-1,2,3-tricarboxylate  (cytosol)
   Genes: g.26179.CDS.1322

3. 3-Oxopropanoate:NADP+ oxidoreductase (decarboxylating, CoA-acetylating) (MMSAD5)
   CoA + 3-oxopropanoate + NADP+ <-> H+ + Malonyl-CoA + NADPH  (cytosol)
   Genes: g.26179.CDS.2424

4. Malonyl CoA pyruvate carboxytransferase (MALCOAPYRCT)
   Malonyl-CoA + pyruvate <-> Acetyl-CoA + Oxaloacetate  (cytosol)
   Genes: g.26179.CDS.455

5. S 2 Methyl 3 oxopropanoyl CoA pyruvate carboxyltransferase (PYRCT)
   (S)-methylmalonyl-CoA(5-) + pyruvate <-> Oxaloacetate + Propanoyl-CoA  (cytosol)
   Genes: g.26179.CDS.455

6. Phosphate acetyltransferase (PTA2), EC 2.3.1.222, 2.3.1.8
   phosphate + Propanoyl-CoA -> CoA + Propanoyl phosphate  (cytosol)
   Genes: g.26179.CDS.1564

7. Propionate kinase (PPAKr), EC 2.7.2.15
   ADP + Propanoyl phosphate <-> ATP + propionate  (cytosol)
   Genes: g.26179.CDS.1922

8. 2-Oxobutanoate formate lyase (OBTFL), EC 2.3.1, 2.3.1.54
   2-Oxobutanoate + CoA -> Formate + Propanoyl-CoA  (cytosol)
   Genes: g.26179.CDS.731